Fructose and mannose metabolism in Lactiplantibacillus plantarum
Subsystem of Lactobacillus plantarum strain RI-511 (Tjmoutinho/Lactobacillus), a genome-scale metabolic model of Lactiplantibacillus plantarum. It holds 8 reactions and 10 genes.
The model file names no subsystems; reactions are grouped by the subsystem or pathway that their identifiers have in BiGG, VMH, KEGG or MetaCyc, so a group may be only a fragment of its pathway.

1. ATP:6-deoxy-L-galactose 1-phosphotransferase (rxn02262_c), EC 2.7.1.52
   ATP + L-Fucose ⇌ ADP + H+ + L-Fucose 1-phosphate  (cytosol)
   Genes: 1590_._374_._peg_._1103

2. ATP:D-fructose 1-phosphotransferase (rxn00627_c), EC 2.7.1.3
   ATP + D-Fructose ⇌ ADP + H+ + D-fructose-1-phosphate  (cytosol)
   Genes: 1590_._374_._peg_._1666

3. ATP:D-fructose-1-phosphate 6-phosphotransferase (rxn01492_c), EC 2.7.1.56
   ATP + D-fructose-1-phosphate ⇌ ADP + H+ + D-fructose-1,6-bisphosphate  (cytosol)
   Genes: 1590_._374_._peg_._1103 or 1590_._374_._peg_._591

4. D-Fructose 1-phosphate D-glyceraldehyde-3-phosphate-lyase (rxn01870_c), EC 4.1.2.13
   D-fructose-1-phosphate ⇌ Glycerone-phosphate + D-Glyceraldehyde  (cytosol)
   Genes: 1590_._374_._peg_._831

5. L-Rhamnulose-1-phosphate lactaldehyde-lyase (rxn01621_c), EC 4.1.2.19
   L-Rhamnulose 1-phosphate ⇌ Glycerone-phosphate + L-Lactaldehyde  (cytosol)
   Genes: 1590_._374_._peg_._1799 or (1590_._374_._peg_._1826 or 1590_._374_._peg_._1948)

6. ATP:D-glyceraldehyde 3-phosphotransferase (rxn00780_c), EC 2.7.1.28
   ATP + D-Glyceraldehyde ⇌ ADP + H+ + Glyceraldehyde3-phosphate  (cytosol)
   Genes: 1590_._374_._peg_._1439

7. L-Rhamnose ketol-isomerase (rxn01761_c), EC 5.3.1.14
   L-Rhamnose ⇌ L-Rhamnulose  (cytosol)
   Genes: 1590_._374_._peg_._1798 or 1590_._374_._peg_._1798

8. ATP:L-rhamnulose 1-phosphotransferase (rxn02161_c), EC 2.7.1.5
   ATP + L-Rhamnulose ⇌ ADP + H+ + L-Rhamnulose 1-phosphate  (cytosol)
   Genes: 1590_._374_._peg_._1796